One subsystem of bin_26_operams (gzampieri/coco_paper), a genome-scale metabolic model of an organism or community that the file does not name: 6 reactions and 13 genes.
The model file names no subsystems; reactions are grouped by the subsystem or pathway that their identifiers have in BiGG, VMH, KEGG or MetaCyc, so a group may be only a fragment of its pathway.

reaction | equation | compartment | EC | gene rule | PMID
Fumarate reductase / succinate dehydrogenase (irreversible) (periplasmic, membrane potential dissipating) | Menaquinone 8 [cytosol] + Succinate [cytosol] + 2 H+ [periplasm] → Fumarate [cytosol] + 2 H+ [cytosol] + Menaquinol 8 [cytosol] | several | - | bin_26_operams__6_56 and bin_26_operams__6_57 | -
Inositol 2-dehydrogenase | Myo-Inositol + NAD+ → H+ + NADH + 2-Inosose | cytosol | 1.1.1.18 | bin_26_operams__3_3 | -
2-ketoglutarate ferredoxin oxidoreductase | 2-Oxoglutarate + CoA + Ferredoxin (oxidized form 4:2) → CO2 + H+ + Succinyl-CoA + Ferredoxin (reduced form 4:2) | cytosol | - | bin_26_operams__3_135 and bin_26_operams__3_136 and bin_26_operams__3_137 and bin_26_operams__3_138 | -
POR2 | CoA + Pyruvate + 2 Ferredoxin (oxidized) 2[4Fe-4S] → Acetyl-CoA + CO2 + H+ + 2 Ferredoxin (reduced) 2[4Fe-4S] | cytosol | - | bin_26_operams__7_84 and bin_26_operams__7_85 and bin_26_operams__7_87 | -
POR3 | 2-Oxobutanoate + CoA + 2 Ferredoxin (oxidized) 2[4Fe-4S] → CO2 + H+ + Propanoyl-CoA + 2 Ferredoxin (reduced) 2[4Fe-4S] | cytosol | - | (bin_26_operams__3_172 and bin_26_operams__3_173 and bin_26_operams__3_174) or (bin_26_operams__7_84 and bin_26_operams__7_85 and bin_26_operams__7_87) | -
VOR | 3-Methyl-2-oxobutanoate + CoA + 2 Ferredoxin (oxidized) 2[4Fe-4S] → CO2 + H+ + Isobutyryl-CoA + 2 Ferredoxin (reduced) 2[4Fe-4S] | cytosol | - | bin_26_operams__3_172 and bin_26_operams__3_173 and bin_26_operams__3_174 | -

Subsystem: Central Metabolism